KBase model GCF_000014825.1: Streptomycin biosynthesis
Organism: Rhodopseudomonas palustris BisA53
7 reactions and 7 genes.
The model file names no subsystems; reactions are grouped by the subsystem or pathway that their identifiers have in BiGG, VMH, KEGG or MetaCyc, so a group may be only a fragment of its pathway.

1. 1D-myo-Inositol 3-phosphate phosphohydrolase, EC 3.1.3.25
   H2O + Inositol 3-phosphate -> Phosphate + L-Inositol  (cytosol)
   Genes: RPE_RS23575

2. myo-Inositol:NAD+ 2-oxidoreductase, EC 1.1.1.18
   NAD + L-Inositol <-> NADH + H+ + 2-Inosose  (cytosol)
   Genes: RPE_RS07320

3. ATP:D-glucose 6-phosphotransferase, EC 2.7.1.1, 2.7.1.2
   ATP + D-Glucose <-> ADP + H+ + D-glucose-6-phosphate  (cytosol)
   Genes: RPE_RS23070

4. dTTP:alpha-D-glucose-1-phosphate thymidylyltransferase, EC 2.7.7.24
   Glucose-1-phosphate + TTP -> PPi + dTDPglucose  (cytosol)

5. dTDPglucose 4,6-hydro-lyase, EC 4.2.1.46
   dTDPglucose -> H2O + dTDP-4-oxo-6-deoxy-D-glucose  (cytosol)
   Genes: RPE_RS17545 and RPE_RS07620 and RPE_RS07610

6. dTDP-4-dehydro-6-deoxy-D-glucose 3,5-epimerase, EC 5.1.3.13
   dTDP-4-oxo-6-deoxy-D-glucose <-> dTDP-4-oxo-L-rhamnose  (cytosol)
   Genes: RPE_RS21265

7. dTDP-6-deoxy-L-mannose:NADP+ 4-oxidoreductase, EC 1.1.1.133
   NADPH + H+ + dTDP-4-oxo-L-rhamnose -> NADP + dTDP-rhamnose  (cytosol)

Genes: RPE_RS21265, RPE_RS17545, RPE_RS07620, RPE_RS07610, RPE_RS07320, RPE_RS23575, RPE_RS23070